Dorea longicatena DSM 13814 (cgj-tang/MAMBO_MCMC_run): Lysine metabolism
Organism: Dorea longicatena DSM 13814
4 reactions and 1 gene.
The model file names no subsystems; reactions are grouped by the subsystem or pathway that their identifiers have in BiGG, VMH, KEGG or MetaCyc, so a group may be only a fragment of its pathway.

1. L,L-diaminopimelate aminotransferase (26DAPLLAT), EC 2.6.1.83
   LL-2,6-Diaminoheptanedioate + 2-Oxoglutarate ⇌ L-glutamate(1-) + Water + proton + 2,3,4,5-Tetrahydrodipicolinate  (cytosol)
   Genes: 411462.6.peg.2230 [g2]

2. 2-Aminoadipate 6-semialdehyde (AADSACYCL), EC 1.4.1.18
   L-allysine → Water + proton + 1-piperideine-6-carboxylate  (cytosol)

3. 6-Amino-2-oxohexanoate cyclation (AOXHEXCYCL)
   6-amino-2-oxohexanoic acid ⇌ 1-piperideine-2-carboxylate + Water  (cytosol)

4. L-2-Amino-6-oxopimelate conversion to 2,3,4,5-Tetrahydrodipicolinate (spontaneous) (L2A6ODs)
   L-2-Amino-6-oxopimelate → Water + proton + 2,3,4,5-Tetrahydrodipicolinate  (cytosol)